One subsystem of Lreu_ra_ke (Lactobacillus_reuteri_MM41A_GEM), a genome-scale metabolic model of Limosilactobacillus reuteri: 5 reactions and 6 genes.

reaction | equation | compartment | EC | gene rule | PMID
sn-Glycerol-3-phosphate:NAD+ 2-oxidoreductase | NAD+ + sn-Glycerol 3-phosphate ⇌ NADH + H+ + Glycerone phosphate | unknownCompartment1 | - | MBLCLPDI_00402 | -
sn-Glycerol-3-phosphate:NADP+ 2-oxidoreductase | NADP+ + sn-Glycerol 3-phosphate ⇌ NADPH + H+ + Glycerone phosphate | unknownCompartment1 | - | MBLCLPDI_00402 | -
acyl-CoA:sn-glycerol-3-phosphate 1-O-acyltransferase | Acyl-CoA + sn-Glycerol 3-phosphate ⇌ CoA + 1-Acyl-sn-glycerol 3-phosphate | unknownCompartment1 | - | MBLCLPDI_01293 or MBLCLPDI_00869 | -
ATP:1,2-diacylglycerol 3-phosphotransferase | ATP + 1,2-Diacyl-sn-glycerol ⇌ ADP + Phosphatidate | unknownCompartment1 | - | MBLCLPDI_01591 | -
cardiolipin synthase | 2 Phosphatidylglycerol ⇌ Glycerol + Cardiolipin | unknownCompartment1 | - | MBLCLPDI_00053 or MBLCLPDI_01949 | -

Genes: MBLCLPDI_00402, MBLCLPDI_01293, MBLCLPDI_00869, MBLCLPDI_01591, MBLCLPDI_00053, MBLCLPDI_01949

Subsystem: Glycerophospholipid metabolism